Steroid degradation in Bacillus cereus (strain AH187)
Subsystem of Path2Models BMID000000141172, a genome-scale metabolic model of Bacillus cereus (strain AH187). It holds 6 reactions.
The model assigns no subsystems; reactions are grouped by the KEGG pathway of their KEGG reaction, so a group may be only a fragment of its pathway. Arrows are two-way because the pipeline did not curate directions.

- H2O + 3-Hydroxy-5,9,17-trioxo-4,5:9,10-disecoandrosta-1(10),2-dien-4-oate <=> H(+) + 2-Hydroxy-cis-hex-2,4-dienoate + 9,17-dioxo-1,2,3,4,10,19-hexanorandrostan-5-oate in the intracellular. 4,5:9,10-diseco-3-hydroxy-5,9,17-trioxoandrosta-1(10),2-diene-4-oate hydrolase ( (2Z,4Z)-2-hydroxyhexa-2,4-dienoate-forming) (EC 3.7.1.17), no gene assigned.
- H(+) + 3-Hydroxy-5,9,17-trioxo-4,5:9,10-disecoandrosta-1(10),2-dien-4-oate <=> 3,4-dihydroxy-9,10-secoandrosta-1,3,5(10)-triene-9,17-dione + dioxygen in the intracellular. 3,4-Dihydroxy-9,10-secoandrosta-1,3,5(10)-triene-9,17-dione:oxygen 4,5-oxidoreductase (decyclizing) (EC 1.13.11.25), no gene assigned.
- H(+) + H2O + 3,4-dihydroxy-9,10-secoandrosta-1,3,5(10)-triene-9,17-dione + flavin mononucleotide <=> FMNH2 + dioxygen + 3-hydroxy-9,10-secoandrosta-1,3,5(10)-triene-9,17-dione in the intracellular. 3-hydroxy-9,10-secoandrosta-1,3,5(10)-triene-9,17-dione,FMNH2:oxygen oxidoreductase (EC 1.14.14.12), no gene assigned.
- 3-hydroxy-9,10-secoandrosta-1,3,5(10)-triene-9,17-dione <=> 9alpha-hydroxyandrosta-1,4-diene-3,17-dione in the intracellular. R09885, no gene assigned.
- H2O + 9alpha-hydroxyandrosta-1,4-diene-3,17-dione + NAD(+) <=> H(+) + NADH(2-) + androsta-1,4-diene-3,17-dione + dioxygen in the intracellular. androsta-1,4-diene-3,17-dione,NADH:oxygen oxidoreductase (9alpha-hydroxylating) (EC 1.14.13.142), no gene assigned.
- androstenedione + an oxidized electron acceptor <=> AH2 + androsta-1,4-diene-3,17-dione in the intracellular. androstenedione:acceptor Delta1-oxidoreductase (EC 1.3.99.4), no gene assigned.